Lipopolysaccharide biosynthesis in Helicobacter pylori Hp P 23
Subsystem of AGORA2 Helicobacter pylori Hp P 23, a genome-scale metabolic model of Helicobacter pylori Hp P 23, version 2.01. It holds 31 reactions and 22 genes.
Reactions are grouped by the subsystem they have in other AGORA2 strains.

1. 3-deoxy-D-manno-octulosonic-acid 8-phosphate synthease, reversible, EC 2.5.1.55
   D-Arabinose 5-phosphate + H2O + Phosphoenolpyruvate <-> 3-Deoxy-D-manno-octulosonate 8-phosphate + phosphate  (cytoplasm)
   Genes: AYS43_RS00650

2. 3-deoxy-manno-octulosonate-8-phosphatase, EC 3.1.3.45
   H2O + 3-Deoxy-D-manno-octulosonate 8-phosphate -> 3-Deoxy-D-manno-2-octulosonate + phosphate  (cytoplasm)
   Genes: WP_000593751.1 or AYS43_RS00550

3. 3-deoxy-manno-octulosonate cytidylyltransferase, EC 2.7.7.38
   CTP + 3-Deoxy-D-manno-2-octulosonate -> CMP-3-deoxy-D-manno-octulosonate + Diphosphate  (cytoplasm)
   Genes: AYS43_RS02990 or WP_000656905.1 or AYS43_RS02920 or AYS43_RS06550

4. 3-deoxy-D-manno-octulosonic acid transferase, EC 2.4.99.13
   CMP-3-deoxy-D-manno-octulosonate + KDO-lipid IV(A) <-> CMP + H+ + KDO(2)-lipid IV(A)  (cytoplasm)

5. Endotoxin Synthesis (lauroyl transferase), EC 2.3.1.-
   Dodecanoyl-ACP (n-C12:0ACP) + KDO(2)-lipid IV(A) -> acyl carrier protein + KDO(2)-lipid IV(A) with laurate  (cytoplasm)
   Genes: AYS43_RS03235

6. Endotoxin Synthesis (myristoyl transferase), EC 2.3.1.-
   KDO(2)-lipid IV(A) with laurate + Myristoyl-ACP (n-C14:0ACP) -> acyl carrier protein + KDO(2)-lipid (A)  (cytoplasm)

7. heptosyltransferase I (LPS core synthesis), EC 2.4.1.-
   ADP-L-glycero-D-manno-heptose + KDO(2)-lipid (A) -> ADP + H+ + heptosyl-kdo2-lipidA  (cytoplasm)
   Genes: WP_000684629.1 or AYS43_RS03230

8. heptosyltransferase II (LPS core synthesis), EC 2.4.1.-
   ADP-L-glycero-D-manno-heptose + heptosyl-kdo2-lipidA -> ADP + H+ + heptosyl-heptosyl-kdo2-lipidA  (cytoplasm)
   Genes: AYS43_RS07795 or AYS43_RS02475 or AYS43_RS07450

9. LPS heptose kinase I (LPS core synthesis), EC 2.7.1.166
   ATP + heptosyl-heptosyl-kdo2-lipidA -> ADP + H+ + phospho-heptosyl-heptosyl-kdo2-lipidA  (cytoplasm)

10. heptosyltransferase III (LPS core synthesis), EC 2.4.1.-
   ADP-L-glycero-D-manno-heptose + phospho-heptosyl-heptosyl-kdo2-lipidA -> ADP + H+ + heptosyl-phospho-heptosyl-heptosyl-kdo2-lipidA  (cytoplasm)

11. LPS heptose kinase II (LPS core synthesis), EC 2.7.1.167
   ATP + heptosyl-phospho-heptosyl-heptosyl-kdo2-lipidA -> ADP + H+ + phospho-heptosyl-phospho-heptosyl-heptosyl-kdo2-lipidA  (cytoplasm)

12. 3-deoxy-D-manno-octulosonic acid transferase III (LPS core biosynthesis), EC 2.4.99.12
   CMP-3-deoxy-D-manno-octulosonate + phospho-heptosyl-phospho-heptosyl-heptosyl-kdo2-lipidA -> CMP + H+ + kdo-phospho-heptosyl-phospho-heptosyl-heptosyl-kdo2-lipidA  (cytoplasm)

13. rhamnosyltransferase I (LPS core biosynthesis), EC 2.4.1.-
   dTDP-L-rhamnose + kdo-phospho-heptosyl-phospho-heptosyl-heptosyl-kdo2-lipidA -> dTDP + H+ + inner core oligosaccharide lipid A (E coli)  (cytoplasm)

14. glucosyltransferase I (LPS core synthesis), EC 2.4.1.-
   inner core oligosaccharide lipid A (E coli) + UDPglucose -> glucosyl-inner core oligosaccharide lipid A + H+ + UDP  (cytoplasm)

15. galactosyltransferase I (LPS core synthesis), EC 2.4.1.-
   glucosyl-inner core oligosaccharide lipid A + UDPglucose -> galactosyl-glucosyl-inner core oligosaccharide lipid A + H+ + UDP  (cytoplasm)

16. glucosyltransferase II (LPS core synthesis), EC 2.4.1.-
   galactosyl-glucosyl-inner core oligosaccharide lipid A + UDPglucose -> glucosyl-galactosyl-glucosyl-inner core oligosaccharide lipid A + H+ + UDP  (cytoplasm)

17. glucosyltransferase III (LPS core synthesis), EC 2.4.1.-
   glucosyl-galactosyl-glucosyl-inner core oligosaccharide lipid A + UDPglucose -> glucosyl-glucosyl-galactosyl-glucosyl-inner core oligosaccharide lipid A + H+ + UDP  (cytoplasm)

18. heptosyltransferase IV (LPS core synthesis), EC 2.4.1.56
   ADP-L-glycero-D-manno-heptose + glucosyl-glucosyl-galactosyl-glucosyl-inner core oligosaccharide lipid A -> ADP + core oligosaccharide lipid A + H+  (cytoplasm)

19. 3-deoxy-D-manno-octulosonic acid transferase, EC 2.4.99.12
   CMP-3-deoxy-D-manno-octulosonate + 2,3,23-Tetrakis(beta-hydroxymyristoyl)-D-glucosaminyl-1,6-beta-D-glucosamine 1,4-bisphosphate -> CMP + H+ + KDO-lipid IV(A)  (cytoplasm)

20. 3-Deoxy-D-manno-octulosonate synthase, EC 4.1.2.23
   D-Arabinose + Pyruvate -> 3-Deoxy-D-manno-2-octulosonate  (cytoplasm)

21. sedoheptulose 7-phosphate isomerase (reversible), EC 5.3.1.-
   Sedoheptulose 7-phosphate <-> D-Glycero-D-manno-heptose 7-phosphate  (cytoplasm)

22. D-glycero-D-manno-heptose 7-phosphate kinase, EC 2.7.1.167, 2.7.7.70
   ATP + D-Glycero-D-manno-heptose 7-phosphate -> ADP + D-Glycero-D-manno-heptose 1,7-bisphosphate + H+  (cytoplasm)

23. D-glycero-D-manno-heptose 1,7-bisphosphate phosphatase, EC 3.1.3.82, 3.1.3.83
   D-Glycero-D-manno-heptose 1,7-bisphosphate + H2O -> D-Glycero-D-manno-heptose 1-phosphate + phosphate  (cytoplasm)
   Genes: AYS43_RS05850

24. D-glycero-D-manno-hepose 1-phosphate adenyltransferase, EC 2.7.1.167, 2.7.7.70
   ATP + D-Glycero-D-manno-heptose 1-phosphate + H+ -> ADP-D-glycero-D-manno-heptose + Diphosphate  (cytoplasm)

25. ADP-D-glycero-D-manno-heptose epimerase, EC 5.1.3.20
   ADP-D-glycero-D-manno-heptose -> ADP-L-glycero-D-manno-heptose  (cytoplasm)
   Genes: AYS43_RS05845

26. dTDP-4-dehydrorhamnose reductase, reversible, EC 1.1.1.133
   dTDP-4-dehydro-6-deoxy-L-mannose(2-) + H+ + NADPH <-> dTDP-L-rhamnose + NADP+  (cytoplasm)

27. UDP-3-O-acetylglucosamine deacetylase, EC 3.5.1.108
   H2O + UDP-3-O-(3-hydroxytetradecanoyl)-N-acetylglucosamine -> Acetate + UDP-3-O-(3-hydroxytetradecanoyl)-D-glucosamine  (cytoplasm)
   Genes: AYS43_RS03805 or WP_000815236.1

28. UDP-3-O-(3-hydroxymyristoyl)glucosamine acyltransferase, EC 2.3.1.191
   (R)-3-Hydroxytetradecanoyl-[acyl-carrier protein] + UDP-3-O-(3-hydroxytetradecanoyl)-D-glucosamine -> acyl carrier protein + H+ + UDP-2,3-bis(3-hydroxytetradecanoyl)glucosamine  (cytoplasm)
   Genes: AYS43_RS01660

29. Lipid A disaccaride synthase, EC 2.4.1.182
   2,3-Bis(3-hydroxytetradecanoyl)-beta-D-glucosaminyl 1-phosphate + UDP-2,3-bis(3-hydroxytetradecanoyl)glucosamine -> H+ + Lipid A Disaccharide + UDP  (cytoplasm)
   Genes: AYS43_RS05885 or WP_001142214.1

30. Tetraacyldisaccharide 4kinase, EC 2.7.1.130
   ATP + Lipid A Disaccharide -> ADP + H+ + 2,3,23-Tetrakis(beta-hydroxymyristoyl)-D-glucosaminyl-1,6-beta-D-glucosamine 1,4-bisphosphate  (cytoplasm)
   Genes: WP_000833868.1 or AYS43_RS03470

31. UDP-sugar hydrolase, EC 3.6.1.45
   H2O + UDP-2,3-bis(3-hydroxytetradecanoyl)glucosamine -> 2 H+ + 2,3-Bis(3-hydroxytetradecanoyl)-beta-D-glucosaminyl 1-phosphate + UMP  (cytoplasm)